One subsystem of Path2Models BMID000000140284, a genome-scale metabolic model of Brevundimonas subvibrioides (strain ATCC 15264 / DSM 4735 / LMG 14903 / NBRC 16000 / CB 81): 14 reactions and 15 genes.
The model assigns no subsystems; reactions are grouped by the KEGG pathway of their KEGG reaction, so a group may be only a fragment of its pathway. Arrows are two-way because the pipeline did not curate directions.

1. sn-Glycerol-3-phosphate:NAD+ 2-oxidoreductase, EC 1.1.1.261, 1.1.1.8, 1.1.1.94
   H(+) + NADH(2-) + glycerone phosphate ⇌ sn-glycerol 3-phosphate(2-) + NAD(+)  (intracellular)
   Genes: Bresu_0411

2. acyl-CoA:sn-glycerol-3-phosphate 1-O-acyltransferase, EC 2.3.1.15
   CoA + 1-acyl-sn-glycerol 3-phosphate ⇌ acyl-CoA + sn-glycerol 3-phosphate(2-)  (intracellular)
   Genes: Bresu_1831 or Bresu_1896

3. acyl-CoA:1-acyl-sn-glycerol-3-phosphate 2-O-acyltransferase, EC 2.3.1.51
   a 1,2-diacylglycerol-3-phosphate + CoA ⇌ 1-acyl-sn-glycerol 3-phosphate + acyl-CoA  (intracellular)
   Genes: Bresu_3304

4. sn-Glycero-3-phosphoethanolamine glycerophosphohydrolase, EC 3.1.4.2, 3.1.4.46
   H2O + sn-glycero-3-phosphoethanolamine zwitterion ⇌ H(+) + ethanolamine + sn-glycerol 3-phosphate(2-)  (intracellular)
   Genes: Bresu_1420 or Bresu_1832

5. sn-Glycerol-3-phosphate:NADP+ 2-oxidoreductase, EC 1.1.1.261, 1.1.1.94
   H(+) + NADPH + glycerone phosphate ⇌ NADP(+) + sn-glycerol 3-phosphate(2-)  (intracellular)
   Genes: Bresu_0411

6. sn-Glycero-3-phosphocholine glycerophosphohydrolase, EC 3.1.4.2, 3.1.4.46
   H2O + L-alpha-glycerophosphocholine ⇌ H(+) + sn-glycerol 3-phosphate(2-) + choline  (intracellular)
   Genes: Bresu_1420 or Bresu_1832

7. CDP-diacylglycerol:sn-glycerol-3-phosphate 3-phosphatidyltransferase, EC 2.7.8.5
   H(+) + CMP + 3-(3-sn-phosphatidyl)-sn-glycerol 1-phosphate ⇌ a CDP-diacylglycerol + sn-glycerol 3-phosphate(2-)  (intracellular)
   Genes: Bresu_1086 or Bresu_2197 or MetaCyc_GHJJ_1098_MONOMER

8. CTP:phosphatidate cytidyltransferase, EC 2.7.7.41
   H(+) + diphosphate(3-) + a CDP-diacylglycerol ⇌ H(+) + a 1,2-diacylglycerol-3-phosphate + CTP(3-)  (intracellular)
   Genes: Bresu_2494 or MetaCyc_GHJJ_2533_MONOMER

9. ATP:1,2-diacylglycerol 3-phosphotransferase, EC 2.7.1.107
   H(+) + a 1,2-diacylglycerol-3-phosphate + ADP ⇌ ATP + 1,2-diacyl-sn-glycerol  (intracellular)
   Genes: MetaCyc_GHJJ_302_MONOMER

10. 1-Acyl-sn-glycero-3-phosphoethanolamine aldehydohydrolase, EC 3.1.1.5
   H2O + 1-acyl-sn-glycero-3-phosphoethanolamine ⇌ H(+) + sn-glycero-3-phosphoethanolamine zwitterion + fatty acid anion  (intracellular)
   Genes: Bresu_0572

11. L-2-Lysophosphatidylethanolamine aldehydohydrolase, EC 3.1.1.5
   H2O + 2-acyl-sn-glycero-3-phosphoethanolamine ⇌ sn-glycero-3-phosphoethanolamine zwitterion + fatty acid anion  (intracellular)
   Genes: Bresu_0572

12. R02744, EC 3.1.1.5
   H2O + 2-acylglycerophosphocholine ⇌ H(+) + L-alpha-glycerophosphocholine + fatty acid anion  (intracellular)
   Genes: Bresu_0572 or MetaCyc_GHJJ_1471_MONOMER

13. 1-Acyl-sn-glycero-3-phosphocholine acylhydrolase, EC 3.1.1.4, 3.1.1.5
   H2O + 1-acylglycerophosphocholine ⇌ L-alpha-glycerophosphocholine + fatty acid anion  (intracellular)
   Genes: Bresu_0572

14. 2-Acyl-sn-glycero-3-phosphoethanolamine O-acyltransferase, EC 2.3.1.40
   2-acyl-sn-glycero-3-phosphoethanolamine + acyl-[acyl-carrier protein] ⇌ sn-glycero-3-phosphoethanolamine zwitterion + holo-[acyl-carrier protein]  (intracellular)
   Genes: Bresu_2364

Genes: Bresu_3304, Bresu_1831, Bresu_1896, Bresu_1420, Bresu_1832, Bresu_0411, Bresu_0572, Bresu_2494, MetaCyc_GHJJ_2533_MONOMER, MetaCyc_GHJJ_1471_MONOMER, Bresu_2364, Bresu_1086, Bresu_2197, MetaCyc_GHJJ_1098_MONOMER, MetaCyc_GHJJ_302_MONOMER

Subsystem: Glycerophospholipid metabolism